Cardiolipin Biosynthesis CL(18:1(9Z)/18:1(9Z)/20:4(5Z,8Z,11Z,14Z)/22:6(4Z,7Z,10Z,13Z,16Z,19Z)) (SMP0070962, PW071978)

Organism: Mus musculus
Category: Metabolic

Description
Cardiolipin (CL) is an important component of the inner mitochondrial membrane where it constitutes about 20% of the total lipid composition. It is essential for the optimal function of numerous enzymes that are involved in mitochondrial energy metabolism (Wikipedia). Cardiolipin biosynthesis occurs mainly in the mitochondria, but there also exists an alternative synthesis route for CDP-diacylglycerol that takes place in the endoplasmic reticulum. This second route may supplement this pathway. All membrane-localized enzymes are coloured dark green in the image. First, dihydroxyacetone phosphate (or glycerone phosphate) from glycolysis is used by the cytosolic enzyme glycerol-3-phosphate dehydrogenase [NAD(+)] to synthesize sn-glycerol 3-phosphate. Second, the mitochondrial outer membrane enzyme glycerol-3-phosphate acyltransferase esterifies an acyl-group to the sn-1 position of sn-glycerol 3-phosphate to form 1-acyl-sn-glycerol 3-phosphate (lysophosphatidic acid or LPA). Third, the enzyme 1-acyl-sn-glycerol-3-phosphate acyltransferase converts LPA into phosphatidic acid (PA or 1,2-diacyl-sn-glycerol 3-phosphate) by esterifying an acyl-group to the sn-2 position of the glycerol backbone. PA is then transferred to the inner mitochondrial membrane to continue cardiolipin synthesis. Fourth, magnesium-dependent phosphatidate cytidylyltransferase catalyzes the conversion of PA into CDP-diacylglycerol. Fifth, CDP-diacylglycerol--glycerol-3-phosphate 3-phosphatidyltransferase synthesizes phosphatidylglycerophosphate (PGP). Sixth, phosphatidylglycerophosphatase and protein-tyrosine phosphatase dephosphorylates PGP to form phosphatidylglycerol (PG). Last, cardiolipin synthase catalyzes the synthesis of cardiolipin by transferring a phosphatidyl group from a second CDP-diacylglycerol to PG. It requires a divalent metal cation cofactor.

Steps
1. NADH + Dihydroxyacetone phosphate + Hydrogen Ion => NAD + Glycerol 3-phosphate; catalysed by Glycerol-3-phosphate dehydrogenase [NAD(+)], cytoplasmic (Gpd1)
2. Oleoyl-CoA + Glycerol 3-phosphate => Coenzyme A + LPA(18:1(9Z)/0:0); catalysed by Glycerol-3-phosphate acyltransferase 1, mitochondrial (Gpam)
3. LPA(18:1(9Z)/0:0) + Oleoyl-CoA => Coenzyme A + PA(18:1(9Z)/18:1(9Z)); catalysed by 1-acyl-sn-glycerol-3-phosphate acyltransferase epsilon (Agpat5)
4. Transport: PA(18:1(9Z)/18:1(9Z)) [Mitochondrial Outer Membrane] => PA(18:1(9Z)/18:1(9Z)) [Mitochondrial Inner Membrane]
5. Cytidine triphosphate + PA(18:1(9Z)/18:1(9Z)) => CDP-DG(18:1(9Z)/18:1(9Z)) + Pyrophosphate; catalysed by Phosphatidate cytidylyltransferase 2 (Cds2); EC 2.7.7.41
6. CDP-DG(18:1(9Z)/18:1(9Z)) + Glycerol 3-phosphate => Cytidine monophosphate + PGP(18:1(9Z)/18:1(9Z)); catalysed by CDP-diacylglycerol--glycerol-3-phosphate 3-phosphatidyltransferase, mitochondrial (Pgs1); EC 2.7.8.5
7. Water + PGP(18:1(9Z)/18:1(9Z)) => PG(18:1(9Z)/18:1(9Z)) + Phosphate; catalysed by Phosphatidylglycerophosphatase and protein-tyrosine phosphatase 1 (Ptpmt1)
8. CDP-DG(20:4(5Z,8Z,11Z,14Z)/22:6(4Z,7Z,10Z,13Z,16Z,19Z)) + PG(18:1(9Z)/18:1(9Z)) => Cytidine monophosphate + CL(18:1(9Z)/18:1(9Z)/20:4(5Z,8Z,11Z,14Z)/22:6(4Z,7Z,10Z,13Z,16Z,19Z)); catalysed by Cardiolipin synthase (CMP-forming) (Crls1)

Linked pathways
Glycolysis via Dihydroxyacetone phosphate

Proteins
Glycerol-3-phosphate acyltransferase 1, mitochondrial (Gpam, Q61586); Phosphatidylglycerophosphatase and protein-tyrosine phosphatase 1 (Ptpmt1, Q66GT5); CDP-diacylglycerol--glycerol-3-phosphate 3-phosphatidyltransferase, mitochondrial (Pgs1, Q8BHF7); Phosphatidate cytidylyltransferase 2 (Cds2, Q99L43); 1-acyl-sn-glycerol-3-phosphate acyltransferase epsilon (Agpat5, Q9D1E8); Cardiolipin synthase (CMP-forming) (Crls1, Q80ZM8); Glycerol-3-phosphate dehydrogenase [NAD(+)], cytoplasmic (Gpd1, P13707)

Metabolites
CDP-DG(18:1(9Z)/18:1(9Z)); CDP-DG(20:4(5Z,8Z,11Z,14Z)/22:6(4Z,7Z,10Z,13Z,16Z,19Z)); CL(18:1(9Z)/18:1(9Z)/20:4(5Z,8Z,11Z,14Z)/22:6(4Z,7Z,10Z,13Z,16Z,19Z)); Coenzyme A; Cytidine monophosphate; Cytidine triphosphate; Dihydroxyacetone phosphate; Glycerol 3-phosphate; Hydrogen Ion; LPA(18:1(9Z)/0:0); NAD; NADH; Oleoyl-CoA; PA(18:1(9Z)/18:1(9Z)); PG(18:1(9Z)/18:1(9Z)); PGP(18:1(9Z)/18:1(9Z)); Phosphate; Pyrophosphate; Water